Cardiolipin Biosynthesis CL(14:0/22:5(7Z,10Z,13Z,16Z,19Z)/22:5(7Z,10Z,13Z,16Z,19Z)/14:0) (SMP0299331)

Organism: Mus musculus
Category: Metabolite Pathway / Metabolic

Summary:
Cardiolipin (CL) is an important component of the inner mitochondrial membrane where it constitutes about 20% of the total lipid composition. It is essential for the optimal function of numerous enzymes that are involved in mitochondrial energy metabolism (Wikipedia). Cardiolipin biosynthesis occurs mainly in the mitochondria, but there also exists an alternative synthesis route for CDP-diacylglycerol that takes place in the endoplasmic reticulum. This second route may supplement this pathway. All membrane-localized enzymes are coloured dark green in the image. First, dihydroxyacetone phosphate (or glycerone phosphate) from glycolysis is used by the cytosolic enzyme glycerol-3-phosphate dehydrogenase [NAD(+)] to synthesize sn-glycerol 3-phosphate. Second, the mitochondrial outer membrane enzyme glycerol-3-phosphate acyltransferase esterifies an acyl-group to the sn-1 position of sn-glycerol 3-phosphate to form 1-acyl-sn-glycerol 3-phosphate (lysophosphatidic acid or LPA). Third, the enzyme 1-acyl-sn-glycerol-3-phosphate acyltransferase converts LPA into phosphatidic acid (PA or 1,2-diacyl-sn-glycerol 3-phosphate) by esterifying an acyl-group to the sn-2 position of the glycerol backbone. PA is then transferred to the inner mitochondrial membrane to continue cardiolipin synthesis. Fourth, magnesium-dependent phosphatidate cytidylyltransferase catalyzes the conversion of PA into CDP-diacylglycerol. Fifth, CDP-diacylglycerol--glycerol-3-phosphate 3-phosphatidyltransferase synthesizes phosphatidylglycerophosphate (PGP). Sixth, phosphatidylglycerophosphatase and protein-tyrosine phosphatase dephosphorylates PGP to form phosphatidylglycerol (PG). Last, cardiolipin synthase catalyzes the synthesis of cardiolipin by transferring a phosphatidyl group from a second CDP-diacylglycerol to PG. It requires a divalent metal cation cofactor.

References:
PMID 3027100, PMID 3755721, PMID 3015943, PMID 1721057, PMID 16682971, PMID 16141072